thioredoxinpathway in an organism or community that the file does not name
Subsystem of PlantCoreMetabolism v1.3.0 (NAMlab/PlantEd), a genome-scale metabolic model of an organism or community that the file does not name. It holds 3 reactions.

reaction | equation | compartment | EC | gene rule | PMID
THIOREDOXIN-REDUCT-NADPH-RXN:Thioredoxin reductase (NADPH) | Oxidized thioredoxin + H+ + NADPH => NADP + Reduced thioredoxin | plastid | 1.8.1.9 | - | -
THIOREDOXIN-REDUCT-NADPH-RXN:Thioredoxin reductase (NADPH) | Oxidized thioredoxin + H+ + NADPH => NADP + Reduced thioredoxin | plastid | 1.8.1.9 | - | -
THIOREDOXIN-REDUCT-NADPH-RXN:Thioredoxin reductase (NADPH) | Oxidized thioredoxin + H+ + NADPH => NADP + Reduced thioredoxin | plastid | 1.8.1.9 | - | -